Transport [erm, mm] in Saccharomyces cerevisiae S288C
Subsystem of Model Exported from COBRA Toolbox (hongzhonglu/yeast_GEM_multi_omics_analysis), a genome-scale metabolic model of Saccharomyces cerevisiae S288C. It holds 30 reactions.

1. phosphatidate (1-16:0, 2-16:1) transport, ER membrane-mitochondrial membrane (r_3759)
   phosphatidate (1-16:0, 2-16:1) (s_2954) ⇌ phosphatidate (1-16:0, 2-16:1) (s_3092)  (cytoplasm)

2. phosphatidate (1-16:1, 2-16:1) transport, ER membrane-mitochondrial membrane (r_3760)
   phosphatidate (1-16:1, 2-16:1) (s_2956) ⇌ phosphatidate (1-16:1, 2-16:1) (s_3097)  (cytoplasm)

3. phosphatidate (1-18:0, 2-16:1) transport, ER membrane-mitochondrial membrane (r_3761)
   phosphatidate (1-18:0, 2-16:1) (s_2958) ⇌ phosphatidate (1-18:0, 2-16:1) (s_3099)  (cytoplasm)

4. phosphatidate (1-18:1, 2-16:1) transport, ER membrane-mitochondrial membrane (r_3762)
   phosphatidate (1-18:1, 2-16:1) (s_2960) ⇌ phosphatidate (1-18:1, 2-16:1) (s_3101)  (cytoplasm)

5. phosphatidate (1-16:0, 2-18:1) transport, ER membrane-mitochondrial membrane (r_3763)
   phosphatidate (1-16:0, 2-18:1) (s_2955) ⇌ phosphatidate (1-16:0, 2-18:1) (s_3103)  (cytoplasm)

6. phosphatidate (1-16:1, 2-18:1) transport, ER membrane-mitochondrial membrane (r_3764)
   phosphatidate (1-16:1, 2-18:1) (s_2957) ⇌ phosphatidate (1-16:1, 2-18:1) (s_3105)  (cytoplasm)

7. phosphatidyl-L-serine (1-16:0, 2-16:1) transport, ER membrane-mitochondrial membrane (r_3765)
   phosphatidyl-L-serine (1-16:0, 2-16:1) (s_3109) ⇌ phosphatidyl-L-serine (1-16:0, 2-16:1) (s_3128)  (cytoplasm)

8. phosphatidyl-L-serine (1-16:1, 2-16:1) transport, ER membrane-mitochondrial membrane (r_3766)
   phosphatidyl-L-serine (1-16:1, 2-16:1) (s_3110) ⇌ phosphatidyl-L-serine (1-16:1, 2-16:1) (s_3131)  (cytoplasm)

9. phosphatidyl-L-serine (1-18:0, 2-16:1) transport, ER membrane-mitochondrial membrane (r_3767)
   phosphatidyl-L-serine (1-18:0, 2-16:1) (s_3111) ⇌ phosphatidyl-L-serine (1-18:0, 2-16:1) (s_3133)  (cytoplasm)

10. phosphatidyl-L-serine (1-18:1, 2-16:1) transport, ER membrane-mitochondrial membrane (r_3768)
   phosphatidyl-L-serine (1-18:1, 2-16:1) (s_3112) ⇌ phosphatidyl-L-serine (1-18:1, 2-16:1) (s_3135)  (cytoplasm)

11. phosphatidyl-L-serine (1-16:0, 2-18:1) transport, ER membrane-mitochondrial membrane (r_3769)
   phosphatidyl-L-serine (1-16:0, 2-18:1) (s_3113) ⇌ phosphatidyl-L-serine (1-16:0, 2-18:1) (s_3137)  (cytoplasm)

12. phosphatidyl-L-serine (1-16:1, 2-18:1) transport, ER membrane-mitochondrial membrane (r_3770)
   phosphatidyl-L-serine (1-16:1, 2-18:1) (s_3114) ⇌ phosphatidyl-L-serine (1-16:1, 2-18:1) (s_3139)  (cytoplasm)

13. phosphatidyl-L-serine (1-18:0, 2-18:1) transport, ER membrane-mitochondrial membrane (r_3771)
   phosphatidyl-L-serine (1-18:0, 2-18:1) (s_3115) ⇌ phosphatidyl-L-serine (1-18:0, 2-18:1) (s_3141)  (cytoplasm)

14. phosphatidyl-L-serine (1-18:1, 2-18:1) transport, ER membrane-mitochondrial membrane (r_3772)
   phosphatidyl-L-serine (1-18:1, 2-18:1) (s_3116) ⇌ phosphatidyl-L-serine (1-18:1, 2-18:1) (s_3143)  (cytoplasm)

15. phosphatidylethanolamine (1-16:0, 2-16:1) transport, mitochondrial membrane-ER membrane (r_3773)
   phosphatidylethanolamine (1-16:0, 2-16:1) (s_3130) ⇌ phosphatidylethanolamine (1-16:0, 2-16:1) (s_3181)  (cytoplasm)

16. phosphatidylethanolamine (1-16:1, 2-16:1) transport, mitochondrial membrane-ER membrane (r_3774)
   phosphatidylethanolamine (1-16:1, 2-16:1) (s_3132) ⇌ phosphatidylethanolamine (1-16:1, 2-16:1) (s_3185)  (cytoplasm)

17. phosphatidylethanolamine (1-18:0, 2-16:1) transport, mitochondrial membrane-ER membrane (r_3775)
   phosphatidylethanolamine (1-18:0, 2-16:1) (s_3134) ⇌ phosphatidylethanolamine (1-18:0, 2-16:1) (s_3187)  (cytoplasm)

18. phosphatidylethanolamine (1-18:1, 2-16:1) transport, mitochondrial membrane-ER membrane (r_3776)
   phosphatidylethanolamine (1-18:1, 2-16:1) (s_3136) ⇌ phosphatidylethanolamine (1-18:1, 2-16:1) (s_3189)  (cytoplasm)

19. phosphatidylethanolamine (1-16:0, 2-18:1) transport, mitochondrial membrane-ER membrane (r_3777)
   phosphatidylethanolamine (1-16:0, 2-18:1) (s_3138) ⇌ phosphatidylethanolamine (1-16:0, 2-18:1) (s_3191)  (cytoplasm)

20. phosphatidylethanolamine (1-16:1, 2-18:1) transport, mitochondrial membrane-ER membrane (r_3778)
   phosphatidylethanolamine (1-16:1, 2-18:1) (s_3140) ⇌ phosphatidylethanolamine (1-16:1, 2-18:1) (s_3193)  (cytoplasm)

21. phosphatidylethanolamine (1-18:0, 2-18:1) transport, mitochondrial membrane-ER membrane (r_3779)
   phosphatidylethanolamine (1-18:0, 2-18:1) (s_3142) ⇌ phosphatidylethanolamine (1-18:0, 2-18:1) (s_3195)  (cytoplasm)

22. phosphatidylethanolamine (1-18:1, 2-18:1) transport, mitochondrial membrane-ER membrane (r_3780)
   phosphatidylethanolamine (1-18:1, 2-18:1) (s_3144) ⇌ phosphatidylethanolamine (1-18:1, 2-18:1) (s_3197)  (cytoplasm)

23. phosphatidylcholine (1-16:0, 2-16:1) transport, ER membrane-mitochondrial membrane (r_3781)
   phosphatidylcholine (1-16:0, 2-16:1) (s_3207) ⇌ phosphatidylcholine (1-16:0, 2-16:1) (s_3296)  (cytoplasm)

24. phosphatidylcholine (1-16:1, 2-16:1) transport, ER membrane-mitochondrial membrane (r_3782)
   phosphatidylcholine (1-16:1, 2-16:1) (s_3208) ⇌ phosphatidylcholine (1-16:1, 2-16:1) (s_3298)  (cytoplasm)

25. phosphatidylcholine (1-18:0, 2-16:1) transport, ER membrane-mitochondrial membrane (r_3783)
   phosphatidylcholine (1-18:0, 2-16:1) (s_3209) ⇌ phosphatidylcholine (1-18:0, 2-16:1) (s_3300)  (cytoplasm)

26. phosphatidylcholine (1-18:1, 2-16:1) transport, ER membrane-mitochondrial membrane (r_3784)
   phosphatidylcholine (1-18:1, 2-16:1) (s_3210) ⇌ phosphatidylcholine (1-18:1, 2-16:1) (s_3302)  (cytoplasm)

27. phosphatidylcholine (1-16:0, 2-18:1) transport, ER membrane-mitochondrial membrane (r_3785)
   phosphatidylcholine (1-16:0, 2-18:1) (s_3211) ⇌ phosphatidylcholine (1-16:0, 2-18:1) (s_3304)  (cytoplasm)

28. phosphatidylcholine (1-16:1, 2-18:1) transport, ER membrane-mitochondrial membrane (r_3786)
   phosphatidylcholine (1-16:1, 2-18:1) (s_3212) ⇌ phosphatidylcholine (1-16:1, 2-18:1) (s_3305)  (cytoplasm)

29. phosphatidylcholine (1-18:0, 2-18:1) transport, ER membrane-mitochondrial membrane (r_3787)
   phosphatidylcholine (1-18:0, 2-18:1) (s_3213) ⇌ phosphatidylcholine (1-18:0, 2-18:1) (s_3306)  (cytoplasm)

30. phosphatidylcholine (1-18:1, 2-18:1) transport, ER membrane-mitochondrial membrane (r_3788)
   phosphatidylcholine (1-18:1, 2-18:1) (s_3214) ⇌ phosphatidylcholine (1-18:1, 2-18:1) (s_3307)  (cytoplasm)